One subsystem of Path2Models BMID000000140662, a genome-scale metabolic model of Clostridium botulinum (strain Langeland / NCTC 10281 / Type F): 24 reactions and 27 genes.
The model assigns no subsystems; reactions are grouped by the KEGG pathway of their KEGG reaction, so a group may be only a fragment of its pathway. Arrows are two-way because the pipeline did not curate directions.

1. CDP-diacylglycerol:L-serine 3-phosphatidyltransferase, EC 2.7.8.8
   H(+) + CMP + 3-sn-phosphatidyl-L-serine ⇌ a CDP-diacylglycerol + L-serine  (intracellular)
   Genes: CLI_0263 or MetaCyc_GJIE_243_MONOMER
   KEGG R01800

2. CTP:phosphatidate cytidyltransferase, EC 2.7.7.41
   H(+) + diphosphate(3-) + a CDP-diacylglycerol ⇌ H(+) + a 1,2-diacylglycerol-3-phosphate + CTP(3-)  (intracellular)
   Genes: CLI_2486 or MetaCyc_GJIE_2455_MONOMER
   KEGG R01799

3. acyl-CoA:1-acyl-sn-glycerol-3-phosphate 2-O-acyltransferase, EC 2.3.1.51
   a 1,2-diacylglycerol-3-phosphate + CoA ⇌ 1-acyl-sn-glycerol 3-phosphate + acyl-CoA  (intracellular)
   Genes: CLI_0273 or CLI_0501 or MetaCyc_GJIE_253_MONOMER or MetaCyc_GJIE_480_MONOMER
   KEGG R02241

4. acyl-CoA:sn-glycerol-3-phosphate 1-O-acyltransferase, EC 2.3.1.15
   CoA + 1-acyl-sn-glycerol 3-phosphate ⇌ acyl-CoA + sn-glycerol 3-phosphate(2-)  (intracellular)
   Genes: CLI_2513 or MetaCyc_GJIE_2482_MONOMER
   KEGG R00851

5. Phosphatidylglycerol cholinephosphohydrolase, EC 3.1.4.3
   H2O + sn-glycerol 3-phosphate(2-) ⇌ H(+) + 1,2-diacyl-sn-glycerol + sn-glycerol 3-phosphate(2-)  (intracellular)
   Genes: CLI_2699
   KEGG R02027

6. ATP:1,2-diacylglycerol 3-phosphotransferase, EC 2.7.1.107
   H(+) + a 1,2-diacylglycerol-3-phosphate + ADP ⇌ ATP + 1,2-diacyl-sn-glycerol  (intracellular)
   Genes: CLI_3000 or MetaCyc_GJIE_2965_MONOMER
   KEGG R02240

7. Phosphatidylcholine cholinephosphohydrolase, EC 3.1.4.3
   H(+) + choline phosphate + 1,2-diacyl-sn-glycerol ⇌ a 1,2-diacyl-sn-glycero-3-phosphocholine + H2O  (intracellular)
   Genes: CLI_2699 or MetaCyc_GJIE_2665_MONOMER
   KEGG R01312

8. Phosphatidylcholine 1-acylhydrolase, EC 3.1.1.32
   H(+) + 2-acylglycerophosphocholine + fatty acid anion ⇌ H(+) + a 1,2-diacyl-sn-glycero-3-phosphocholine + H2O  (intracellular)
   KEGG R01314, R01316

9. Phosphatidylcholine 2-acylhydrolase, EC 3.1.1.4
   H(+) + fatty acid anion + 1-acylglycerophosphocholine ⇌ H(+) + a 1,2-diacyl-sn-glycero-3-phosphocholine + H2O  (intracellular)
   KEGG R01313, R01315

10. Phosphatidylcholine phosphatidohydrolase, EC 3.1.4.4
   H(+) + a 1,2-diacylglycerol-3-phosphate + choline ⇌ a 1,2-diacyl-sn-glycero-3-phosphocholine + H2O  (intracellular)
   KEGG R01310

11. Phosphatidylethanolamine ethanolaminephosphohydrolase, EC 3.1.4.3
   H2O + sn-glycero-3-phosphoethanolamine zwitterion ⇌ phosphoethanolamine + 1,2-diacyl-sn-glycerol  (intracellular)
   Genes: CLI_2699
   KEGG R02052

12. 1,2-diacyl-sn-glycerol 3-phosphate phosphohydrolase, EC 3.1.3.4, 3.1.3.81
   1,2-diacyl-sn-glycerol + phosphate ⇌ a 1,2-diacylglycerol-3-phosphate + H2O  (intracellular)
   Genes: CLI_3000
   KEGG R02239

13. CTP:1,2-diacyl-sn-glycerol 3-phosphotransferase, EC 2.7.1.174
   H(+) + a 1,2-diacylglycerol-3-phosphate + CDP ⇌ 1,2-diacyl-sn-glycerol + CTP(3-)  (intracellular)
   Genes: CLI_3000
   KEGG R09944

14. sn-Glycero-3-phosphoethanolamine glycerophosphohydrolase, EC 3.1.4.2, 3.1.4.46
   H2O + sn-glycero-3-phosphoethanolamine zwitterion ⇌ H(+) + ethanolamine + sn-glycerol 3-phosphate(2-)  (intracellular)
   Genes: CLI_1274 or CLI_2982
   KEGG R01470

15. L-1-phosphatidylethanolamine:L-serine phosphatidyltransferase, EC 2.7.8.29
   ethanolamine + 3-sn-phosphatidyl-L-serine ⇌ sn-glycero-3-phosphoethanolamine zwitterion + L-serine  (intracellular)
   Genes: CLI_0038
   KEGG R07376

16. Phsophatidyl-L-serine carboxy-lyase, EC 4.1.1.65
   H(+) + 3-sn-phosphatidyl-L-serine ⇌ CO(2) + sn-glycero-3-phosphoethanolamine zwitterion  (intracellular)
   Genes: CLI_0038 or MetaCyc_GJIE_35_MONOMER
   KEGG R02055

17. sn-Glycerol-3-phosphate:NAD+ 2-oxidoreductase, EC 1.1.1.261, 1.1.1.8, 1.1.1.94
   H(+) + NADH(2-) + glycerone phosphate ⇌ sn-glycerol 3-phosphate(2-) + NAD(+)  (intracellular)
   Genes: CLI_2581
   KEGG R00842

18. sn-Glycerol-3-phosphate:NADP+ 2-oxidoreductase, EC 1.1.1.261, 1.1.1.94
   H(+) + NADPH + glycerone phosphate ⇌ NADP(+) + sn-glycerol 3-phosphate(2-)  (intracellular)
   Genes: CLI_2581 or MetaCyc_GJIE_2546_MONOMER
   KEGG R00844

19. sn-Glycerol-3-phosphate:(acceptor) 2-oxidoreductase, EC 1.1.5.3, 1.1.99.5
   H(+) + sn-glycerol 3-phosphate(2-) + FAD ⇌ H(+) + FADH2 + glycerone phosphate  (intracellular)
   Genes: CLI_1159 or CLI_2294
   KEGG R00848

20. sn-Glycero-3-phosphocholine glycerophosphohydrolase, EC 3.1.4.2, 3.1.4.46
   H2O + L-alpha-glycerophosphocholine ⇌ H(+) + sn-glycerol 3-phosphate(2-) + choline  (intracellular)
   Genes: CLI_1274 or CLI_2982
   KEGG R01030

21. CDP-diacylglycerol:sn-glycerol-3-phosphate 3-phosphatidyltransferase, EC 2.7.8.5
   H(+) + CMP + 3-(3-sn-phosphatidyl)-sn-glycerol 1-phosphate ⇌ a CDP-diacylglycerol + sn-glycerol 3-phosphate(2-)  (intracellular)
   Genes: CLI_1105 or CLI_2461 or MetaCyc_GJIE_2430_MONOMER
   KEGG R01801

22. CDP-diacylglycerol:phosphatidylglycerol 3-phosphatidyltransferase, EC 2.7.8.-, 2.7.8.5
   H(+) + CMP + a cardiolipin ⇌ a CDP-diacylglycerol + sn-glycerol 3-phosphate(2-)  (intracellular)
   Genes: CLI_2739 or MetaCyc_GJIE_2705_MONOMER
   KEGG R02030

23. R07390, EC 2.7.8.-
   alditol + a cardiolipin ⇌ 2 sn-glycerol 3-phosphate(2-)  (intracellular)
   Genes: CLI_2739 or MetaCyc_GJIE_2705_MONOMER
   KEGG R07390

24. Phosphatidylglycerophosphate phosphohydrolase, EC 3.1.3.27
   H2O + 3-(3-sn-phosphatidyl)-sn-glycerol 1-phosphate ⇌ sn-glycerol 3-phosphate(2-) + phosphate  (intracellular)
   KEGG R02029

Subsystem: Glycerophospholipid metabolism